One subsystem of Alcanivorax-pacificus (paromita98/RECONSTRUCTION-OF-GENOME-SCALE-METABOLIC-MODEL), a genome-scale metabolic model of Isoalcanivorax pacificus: 53 reactions and 2 genes.

1. 3-sn-phosphatidate phosphohydrolase, EC 3.1.3.4
   H2O + Sphinganine 1-phosphate → Phosphate + Sphinganine  (cytosol)
   KEGG R06520; MetaNetX MNXR104280

2. 3-sn-phosphatidate phosphohydrolase, EC 3.1.3.4
   H2O + Sphingosine 1-phosphate → Phosphate + H+ + Sphingoid  (cytosol)
   KEGG R06521; MetaNetX MNXR110318

3. 3-sn-phosphatidate phosphohydrolase, EC 3.1.3.4
   H2O + Ceramide phosphate → Phosphate + H+ + Ceramide  (cytosol)
   KEGG R06522; MetaNetX MNXR110319

4. 1-Alkyl-2-acyl-sn-glycero-3-phosphate phosphohydrolase, EC 3.1.3.4
   H2O + 2-Acyl-1-alkyl-sn-glycero-3-phosphate → Phosphate + H+ + 1-Alkyl-2-acylglycerol  (cytosol)
   KEGG R04162; MetaNetX MNXR108700

5. phosphatidate phosphatase, EC 3.1.3.4
   H2O + (2R)-2,3-bis(hexadecanoyloxy)propyl phosphate → Phosphate + (2S)-3-hydroxypropane-1,2-diyl dihexadecanoate  (cytosol)

6. 1,2-Diacyl-sn-glycerol 3-phosphate phosphohydrolase, EC 3.1.3.4
   H2O + 1,2-diacyl-sn-glycerol 3-phosphate → Phosphate + H+ + 1,2-Diacyl-sn-glycerol  (cytosol)
   KEGG R02239; MetaNetX MNXR107398

7. Acyl-CoA:2-acyl-sn-glycerol-3-phosphate O-acyltransferase, EC 2.3.1.51
   Acyl-CoA + 2-Acyl-sn-glycerol 3-phosphate → H+ + CoA + 1,2-diacyl-sn-glycerol 3-phosphate  (cytosol)
   Genes: NZ_CP004387_1_8417_7716
   KEGG R02242; MetaNetX MNXR107401

8. Acyl-CoA:sn-glycerol-3-phosphate 2-O-acyltransferase, EC 2.3.1.15
   Glycerol-3-phosphate + Acyl-CoA → CoA + 2-Acyl-sn-glycerol 3-phosphate  (cytosol)
   Genes: NZ_CP004387_1_2777676_2780045
   KEGG R06872; MetaNetX MNXR110603

9. 1-tetradecanoyl-sn-glycerol 3-phosphate O-acyltransferase (n-C12:0), EC 2.3.1.51
   H+ + Dodecanoyl-ACP + 1-dodecanoyl-sn-glycerol 3-phosphate → ACP + 1,2-didodecanoyl-sn-glycerol 3-phosphate  (cytosol)
   Genes: NZ_CP004387_1_8417_7716

10. 1-tetradecanoyl-sn-glycerol 3-phosphate O-acyltransferase (n-C14:0), EC 2.3.1.51
   H+ + Myristoyl-ACP + 1-tetradecanoyl-sn-glycerol 3-phosphate ⇌ ACP + 1,2-ditetradecanoyl-sn-glycerol 3-phosphate  (cytosol)
   Genes: NZ_CP004387_1_8417_7716
   MetaNetX MNXR120588

11. glycerol-3-phosphate acyltransferase (C14:0), EC 2.3.1.15
   Glycerol-3-phosphate + Myristoyl-ACP ⇌ ACP + 1-tetradecanoyl-sn-glycerol 3-phosphate  (cytosol)
   Genes: NZ_CP004387_1_2777676_2780045
   MetaNetX MNXR120583

12. myristoyl-1-acylglycerol-3-phosphate O-acyltransferase, EC 2.3.1.51
   H+ + Myristoyl-CoA + 1-tetradecanoyl-sn-glycerol 3-phosphate → CoA + 1,2-ditetradecanoyl-sn-glycerol 3-phosphate  (cytosol)
   Genes: NZ_CP004387_1_8417_7716
   MetaNetX MNXR120587

13. Phosphatidate phosphatase (n-C14:0), EC 3.1.3.4
   H2O + 1,2-ditetradecanoyl-sn-glycerol 3-phosphate → Phosphate + H+ + 1,2-Diacyl-sn-glycerol ditetradecanoyl  (cytosol)

14. Phosphatidate phosphatase (n-C12:0), EC 3.1.3.4
   H2O + 1,2-didodecanoyl-sn-glycerol 3-phosphate → Phosphate + H+ + 1,2-Diacyl-sn-glycerol didodecanoyl  (cytosol)

15. 1-tetradec-7-enoyl-sn-glycerol 3-phosphate O-acyltransferase (n-C14:1), EC 2.3.1.51
   Tetradecenoyl-ACP + 1-tetradec-7-enoyl-sn-glycerol 3-phosphate → ACP + 1,2-ditetradec-7-enoyl-sn-glycerol 3-phosphate  (cytosol)
   Genes: NZ_CP004387_1_8417_7716

16. Phosphatidate phosphatase (n-C14:1), EC 3.1.3.4
   H2O + 1,2-ditetradec-7-enoyl-sn-glycerol 3-phosphate → Phosphate + H+ + 1,2-Diacyl-sn-glycerol ditetradec-7-enoyl  (cytosol)

17. 1-hexadecanoyl-sn-glycerol 3-phosphate O-acyltransferase (n-C16:0), EC 2.3.1.51
   Palmitoyl-ACP + 1-hexadecanoyl-sn-glycerol 3-phosphate → ACP + 1,2-dihexadecanoyl-sn-glycerol 3-phosphate  (cytosol)
   Genes: NZ_CP004387_1_8417_7716

18. Phosphatidate phosphatase (n-C16:0), EC 3.1.3.4
   H2O + 1,2-dihexadecanoyl-sn-glycerol 3-phosphate → Phosphate + H+ + 1,2-Diacyl-sn-glycerol dihexadecanoyl  (cytosol)

19. 1-hexadec-7-enoyl-sn-glycerol 3-phosphate O-acyltransferase (n-C16:1), EC 2.3.1.51
   Hexadecenoyl-ACP + 1-hexadec-9-enoyl-sn-glycerol 3-phosphate → ACP + 1,2-dihexadec-9-enoyl-sn-glycerol 3-phosphate  (cytosol)
   Genes: NZ_CP004387_1_8417_7716

20. Phosphatidate phosphatase (n-C16:1), EC 3.1.3.4
   H2O + 1,2-dihexadec-9-enoyl-sn-glycerol 3-phosphate → Phosphate + H+ + 1,2-Diacyl-sn-glycerol dihexadec-9-enoyl  (cytosol)

21. 1-octadecanoyl-sn-glycerol 3-phosphate O-acyltransferase (n-C18:0), EC 2.3.1.51
   H+ + Octadecanoyl-ACP + 1-octadecanoyl-sn-glycerol 3-phosphate → ACP + 1,2-dioctadecanoyl-sn-glycerol 3-phosphate  (cytosol)
   Genes: NZ_CP004387_1_8417_7716

22. Phosphatidate phosphatase (n-C18:0), EC 3.1.3.4
   H2O + 1,2-dioctadecanoyl-sn-glycerol 3-phosphate → Phosphate + H+ + 1,2-Diacyl-sn-glycerol dioctadecanoyl  (cytosol)

23. 1-octadec-7-enoyl-sn-glycerol 3-phosphate O-acyltransferase (n-C18:1), EC 2.3.1.51
   Octadecenoyl-ACP + 1-octadec-11-enoyl-sn-glycerol 3-phosphate → ACP + 1,2-dioctadec-11-enoyl-sn-glycerol 3-phosphate  (cytosol)
   Genes: NZ_CP004387_1_8417_7716

24. Phosphatidate phosphatase (n-C18:1), EC 3.1.3.4
   H2O + 1,2-dioctadec-11-enoyl-sn-glycerol 3-phosphate → Phosphate + H+ + 1,2-Diacyl-sn-glycerol dioctadec-11-enoyl  (cytosol)

25. glycerol-3-phosphate acyltransferase (C12:0), EC 2.3.1.15
   Glycerol-3-phosphate + Dodecanoyl-ACP → ACP + 1-dodecanoyl-sn-glycerol 3-phosphate  (cytosol)
   Genes: NZ_CP004387_1_2777676_2780045

26. glycerol-3-phosphate acyltransferase (C14:1), EC 2.3.1.15
   H+ + Glycerol-3-phosphate + Tetradecenoyl-ACP → ACP + 1-tetradec-7-enoyl-sn-glycerol 3-phosphate  (cytosol)
   Genes: NZ_CP004387_1_2777676_2780045

27. glycerol-3-phosphate acyltransferase (C16:0), EC 2.3.1.15
   H+ + Glycerol-3-phosphate + Palmitoyl-ACP → ACP + 1-hexadecanoyl-sn-glycerol 3-phosphate  (cytosol)
   Genes: NZ_CP004387_1_2777676_2780045

28. glycerol-3-phosphate: acyl-coa acyltransferase (16:0), EC 2.3.1.15
   CoA + 1-hexadecanoyl-sn-glycerol 3-phosphate → H+ + Glycerol-3-phosphate + Palmitoyl-CoA  (cytosol)
   Genes: NZ_CP004387_1_2777676_2780045

29. glycerol-3-phosphate acyltransferase (C16:1), EC 2.3.1.15
   H+ + Glycerol-3-phosphate + Hexadecenoyl-ACP → ACP + 1-hexadec-9-enoyl-sn-glycerol 3-phosphate  (cytosol)
   Genes: NZ_CP004387_1_2777676_2780045

30. glycerol-3-phosphate acyltransferase (C18:0), EC 2.3.1.15
   Glycerol-3-phosphate + Octadecanoyl-ACP → ACP + 1-octadecanoyl-sn-glycerol 3-phosphate  (cytosol)
   Genes: NZ_CP004387_1_2777676_2780045

31. stearoyl-1-acylglycerol-3-phosphate O-acyltransferase, EC 2.3.1.51
   H+ + strcoa + 1-octadecanoyl-sn-glycerol 3-phosphate → CoA + 1,2-dioctadecanoyl-sn-glycerol 3-phosphate  (cytosol)
   Genes: NZ_CP004387_1_8417_7716

32. glycerol-3-phosphate acyltransferase (C18:1), EC 2.3.1.15
   H+ + Glycerol-3-phosphate + Octadecenoyl-ACP → ACP + 1-octadec-11-enoyl-sn-glycerol 3-phosphate  (cytosol)
   Genes: NZ_CP004387_1_2777676_2780045

33. myristoyl-glycerol-3-phosphate O-acyltransferase, EC 2.3.1.15
   Glycerol-3-phosphate + Myristoyl-CoA → CoA + 1-tetradecanoyl-sn-glycerol 3-phosphate  (cytosol)
   Genes: NZ_CP004387_1_2777676_2780045

34. acyl-CoA:sn-glycerol-3-phosphate 1-O-acyltransferase, EC 2.3.1.15
   Glycerol-3-phosphate + strcoa → CoA + 1-octadecanoyl-sn-glycerol 3-phosphate  (cytosol)
   Genes: NZ_CP004387_1_2777676_2780045

35. isoheptadecanoyl-glycerol-3-phosphate O-acyltransferase, EC 2.3.1.15
   Glycerol-3-phosphate + fa11coa → CoA + 1-isoheptadecanoyl-sn-glycerol 3-phosphate  (cytosol)
   Genes: NZ_CP004387_1_2777676_2780045

36. isoheptadecanoyl-1-acylglycerol-3-phosphate O-acyltransferase, EC 2.3.1.51
   fa11coa + 1-isoheptadecanoyl-sn-glycerol 3-phosphate → H+ + CoA + 1,2-diisoheptadecanoyl-sn-glycerol 3-phosphate  (cytosol)
   Genes: NZ_CP004387_1_8417_7716

37. isoheptadecanoyl-phosphatidic acid phosphatase, EC 3.1.3.4
   H2O + 1,2-diisoheptadecanoyl-sn-glycerol 3-phosphate → Phosphate + H+ + 1,2-Diisoheptadecanoyl-sn-glycerol  (cytosol)

38. anteisoheptadecanoyl-glycerol-3-phosphate O-acyltransferase, EC 2.3.1.15
   Glycerol-3-phosphate + fa12coa → CoA + 1-anteisoheptadecanoyl-sn-glycerol 3-phosphate  (cytosol)
   Genes: NZ_CP004387_1_2777676_2780045

39. anteisoheptadecanoyl-1-acylglycerol-3-phosphate O-acyltransferase, EC 2.3.1.51
   fa12coa + 1-anteisoheptadecanoyl-sn-glycerol 3-phosphate → H+ + CoA + 1,2-dianteisoheptadecanoyl-sn-glycerol 3-phosphate  (cytosol)
   Genes: NZ_CP004387_1_8417_7716

40. anteisoheptadecanoyl-phosphatidic acid phosphatase, EC 3.1.3.4
   H2O + 1,2-dianteisoheptadecanoyl-sn-glycerol 3-phosphate → Phosphate + H+ + 1,2-Dianteisoheptadecanoyl-sn-glycerol  (cytosol)

41. isotetradecanoyl-glycerol-3-phosphate O-acyltransferase, EC 2.3.1.15
   Glycerol-3-phosphate + fa1coa → CoA + 1-isotetradecanoyl-sn-glycerol 3-phosphate  (cytosol)
   Genes: NZ_CP004387_1_2777676_2780045

42. isotetradecanoyl-1-acylglycerol-3-phosphate O-acyltransferase, EC 2.3.1.51
   fa1coa + 1-isotetradecanoyl-sn-glycerol 3-phosphate → H+ + CoA + 1,2-diisotetradecanoyl-sn-glycerol 3-phosphate  (cytosol)
   Genes: NZ_CP004387_1_8417_7716

43. isotetradecanoyl-phosphatidic acid phosphatase, EC 3.1.3.4
   H2O + 1,2-diisotetradecanoyl-sn-glycerol 3-phosphate → Phosphate + H+ + 1,2-Diisotetradecanoyl-sn-glycerol  (cytosol)

44. isopentadecanoyl-glycerol-3-phosphate O-acyltransferase, EC 2.3.1.15
   Glycerol-3-phosphate + fa3coa → CoA + 1-isopentadecanoyl-sn-glycerol 3-phosphate  (cytosol)
   Genes: NZ_CP004387_1_2777676_2780045

45. isopentadecanoyl-1-acylglycerol-3-phosphate O-acyltransferase, EC 2.3.1.51
   fa3coa + 1-isopentadecanoyl-sn-glycerol 3-phosphate → H+ + CoA + 1,2-diisopentadecanoyl-sn-glycerol 3-phosphate  (cytosol)
   Genes: NZ_CP004387_1_8417_7716

46. isopentadecanoyl-phosphatidic acid phosphatase, EC 3.1.3.4
   H2O + 1,2-diisopentadecanoyl-sn-glycerol 3-phosphate → Phosphate + H+ + 1,2-Diisopentadecanoyl-sn-glycerol  (cytosol)

47. anteisopentadecanoyl-glycerol-3-phosphate O-acyltransferase, EC 2.3.1.15
   Glycerol-3-phosphate + fa4coa → CoA + 1-anteisopentadecanoyl-sn-glycerol 3-phosphate  (cytosol)
   Genes: NZ_CP004387_1_2777676_2780045

48. anteisopentadecanoyl-1-acylglycerol-3-phosphate O-acyltransferase, EC 2.3.1.51
   fa4coa + 1-anteisopentadecanoyl-sn-glycerol 3-phosphate → H+ + CoA + 1,2-dianteisopentadecanoyl-sn-glycerol 3-phosphate  (cytosol)
   Genes: NZ_CP004387_1_8417_7716

49. anteisopentadecanoyl-phosphatidic acid phosphatase, EC 3.1.3.4
   H2O + 1,2-dianteisopentadecanoyl-sn-glycerol 3-phosphate → Phosphate + H+ + 1,2-Dianteisopentadecanoyl-sn-glycerol  (cytosol)

50. isohexadecanoyl-glycerol-3-phosphate O-acyltransferase, EC 2.3.1.15
   Glycerol-3-phosphate + fa6coa → CoA + 1-isohexadecanoyl-sn-glycerol 3-phosphate  (cytosol)
   Genes: NZ_CP004387_1_2777676_2780045

51. isohexadecanoyl-1-acylglycerol-3-phosphate O-acyltransferase, EC 2.3.1.51
   fa6coa + 1-isohexadecanoyl-sn-glycerol 3-phosphate → H+ + CoA + 1,2-diisohexadecanoyl-sn-glycerol 3-phosphate  (cytosol)
   Genes: NZ_CP004387_1_8417_7716

52. isohexadecanoyl-phosphatidic acid phosphatase, EC 3.1.3.4
   H2O + 1,2-diisohexadecanoyl-sn-glycerol 3-phosphate → Phosphate + H+ + 1,2-Diisohexadecanoyl-sn-glycerol  (cytosol)

53. palmitoyl-1-acylglycerol-3-phosphate O-acyltransferase, EC 2.3.1.51
   Palmitoyl-CoA + 1-hexadecanoyl-sn-glycerol 3-phosphate → CoA + 1,2-dihexadecanoyl-sn-glycerol 3-phosphate  (cytosol)
   Genes: NZ_CP004387_1_8417_7716

Genes: NZ_CP004387_1_8417_7716, NZ_CP004387_1_2777676_2780045

Subsystem: stigma estolide biosynthesis